Path2Models BMID000000140229: Geraniol degradation
Organism: Corynebacterium diphtheriae (strain VA01)
1 reaction and 1 gene.
The model assigns no subsystems; reactions are grouped by the KEGG pathway of their KEGG reaction, so a group may be only a fragment of its pathway. Arrows are two-way because the pipeline did not curate directions.

1. 3-hydroxy-5-methylhex-4-enoyl-CoA hydro-lyase (MNXR17832_i), EC 4.2.1.-, 4.2.1.17
   H2O + (2E)-5-methylhexa-2,4-dienoyl-CoA <-> 3-hydroxy-5-methylhex-4-enoyl-CoA  (intracellular)
   Genes: CDVA01_0675
   KEGG R08093